Listeria_monocytogenes_serotype_7_SLCC_2482 (opencobra/cobratoolbox): Glycerophospholipid metabolism (part 1 of 2)
Organism: Listeria monocytogenes serotype 7
164 reactions and 19 genes.

- CoA + 14-methyl-hexa-decanoyl-ACP <-> acyl carrier protein + fa12coa,Anteiso-C17:0 CoA Anteisoheptadecanoyl-CoA in the cytosol. 14-methyl-hexa-decanoyl-ACP[acyl-carrier-protein] transferase, encoded by 863767.5.peg.1874.
- 2-methylbutanoyl-CoA(4-) + acyl carrier protein <-> CoA + 2-methylbutanoyl-ACP,2-methylbutyryl-ACP in the cytosol. 2-methylbutanoyl-CoA[acyl-carrier-protein] transferase, encoded by 863767.5.peg.1874.
- CoA + 12-methyl-tetra-decanoyl-ACP <-> acyl carrier protein + fa4coa,Anteiso-C15:0 CoA Anteisopentadecanoyl-CoA in the cytosol. 12-methyl-tetra-decanoyl-ACP[acyl-carrier-protein] transferase, encoded by 863767.5.peg.1874.
- acyl carrier protein + isobutyryl-CoA(4-) <-> CoA + 2-methylpropionyl-ACP,isobutyryl-ACP in the cytosol. 2-methylpropionyl-CoA[acyl-carrier-protein] transferase, encoded by 863767.5.peg.1874.
- CoA + 14-methyl-pentadecanoyl-ACP <-> acyl carrier protein + fa6coa,Iso-C16:0 CoA Isohexadecanoyl-CoA in the cytosol. 14-methyl-pentadecanoyl-ACP[acyl-carrier-protein] transferase, encoded by 863767.5.peg.1874.
- CoA + 15-methyl-hexa-decanoyl-ACP <-> acyl carrier protein + fa11coa, Iso-C17:0 CoA Isoheptadecanoyl-CoA in the cytosol. 15-methyl-hexa-decanoyl-ACP[acyl-carrier-protein] transferase, encoded by 863767.5.peg.1874.
- CoA + 13-methyl-tetra-decanoyl-ACP <-> acyl carrier protein + fa3coa,Iso-C15:0 CoA Isopentadecanoyl-CoA in the cytosol. 13-methyl-tetra-decanoyl-ACP[acyl-carrier-protein] transferase, encoded by 863767.5.peg.1874.
- CoA + 12-methyl-tridecanoyl-ACP <-> acyl carrier protein + fa1coa,Iso-C14:0 CoA Isotetradecanoyl-CoA in the cytosol. 12-methyl-tridecanoyl-ACP[acyl-carrier-protein] transferase, encoded by 863767.5.peg.1874.
- acyl carrier protein + Isovaleryl-CoA <-> CoA + 3-methylbutanoyl-ACP,isovaleryl-ACP in the cytosol. 3-methylbutanoyl-CoA[acyl-carrier-protein] transferase, encoded by 863767.5.peg.1874.
- CoA + Palmitoyl-ACP (n-C16:0ACP) <-> acyl carrier protein + Palmitoyl-CoA (n-C16:0CoA) in the cytosol. hexadecanoyl-ACP[acyl-carrier-protein] transferase, encoded by 863767.5.peg.1874.
- CoA + Octadecanoyl-ACP (n-C18:0ACP) <-> acyl carrier protein + Stearoyl-CoA (n-C18:0CoA) in the cytosol. stearyl-ACP[acyl-carrier-protein] transferase, encoded by 863767.5.peg.1874.
- CoA + Myristoyl-ACP (n-C14:0ACP) <-> acyl carrier protein + Tetradecanoyl-CoA (n-C14:0CoA) in the cytosol. tetradecanoyl-ACP[acyl-carrier-protein] transferase, encoded by 863767.5.peg.1874.
- Tetradecanoyl-CoA (n-C14:0CoA) + 1-tetradecanoyl-sn-glycerol 3-phosphate -> CoA + 1,2-ditetradecanoyl-sn-glycerol 3-phosphate in the cytosol. myristoyl-1-acylglycerol-3-phosphate O-acyltransferase, encoded by 863767.5.peg.1711.
- H+ + 1,2-ditetradecanoyl-sn-glycerol 3-phosphate + CTP -> Diphosphate + CDP-1,2-ditetradecanoylglycerol in the cytosol. CDP-diacylglycerol synthetase (n-C14:0) (EC 2.7.7.41), encoded by 863767.5.peg.1372.
- CDP-1,2-ditetradecanoylglycerol + Glycerol 3-phosphate -> H+ + CMP + Phosphatidylglycerophosphate (ditetradecanoyl, n-C14:0) in the cytosol. Phosphatidylglycerol synthase (n-C14:0), encoded by 863767.5.peg.1453.
- CDP-1,2-ditetradecanoylglycerol + L-serine -> H+ + CMP + phosphatidylserine (ditetradecanoyl, n-C14:0) in the cytosol. Phosphatidylserine syntase (n-C14:0), no gene assigned.
- H+ + phosphatidylserine (ditetradecanoyl, n-C14:0) -> CO2 + phosphatidylethanolamine (ditetradecanoyl, n-C14:0) in the cytosol. Phosphatidylserine decarboxylase (n-C14:0), no gene assigned.
- Stearoyl-CoA (n-C18:0CoA) + 1-octadecanoyl-sn-glycerol 3-phosphate -> CoA + 1,2-dioctadecanoyl-sn-glycerol 3-phosphate in the cytosol. stearoyl-1-acylglycerol-3-phosphate O-acyltransferase, encoded by 863767.5.peg.1711.
- H+ + 1,2-dioctadecanoyl-sn-glycerol 3-phosphate + CTP -> Diphosphate + CDP-1,2-dioctadecanoylglycerol in the cytosol. CDP-diacylglycerol synthetase (n-C18:0) (EC 2.7.7.41), encoded by 863767.5.peg.1372.
- CDP-1,2-dioctadecanoylglycerol + Glycerol 3-phosphate -> H+ + CMP + Phosphatidylglycerophosphate (dioctadecanoyl, n-C18:0) in the cytosol. Phosphatidylglycerol synthase (n-C18:0) (EC 2.7.8.5), encoded by 863767.5.peg.1453.
- H2O + Phosphatidylglycerophosphate (dioctadecanoyl, n-C18:0) -> phosphate + Phosphatidylglycerol (dioctadecanoyl, n-C18:0) in the cytosol. phosphatidylglycerol phosphate phosphatase (n-C18:0) (EC 3.1.3.27), no gene assigned.
- 2 Phosphatidylglycerol (dioctadecanoyl, n-C18:0) <-> Glycerol + cardiolipin (tetraoctadecanoyl, n-C18:0) in the cytosol. stearoyl-cardiolipin synthase, encoded by 863767.5.peg.2513 or 863767.5.peg.8.
- 2 Phosphatidylglycerol (ditetradecanoyl, n-C14:0) <-> Glycerol + cardiolipin (tetratetradecanoyl, n-C14:0) in the cytosol. myristoyl-cardiolipin synthase, encoded by 863767.5.peg.2513 or 863767.5.peg.8.
- 2 Phosphatidylglycerol (dihexadecanoyl, n-C16:0) <-> Glycerol + cardiolipin (tetrahexadecanoyl, n-C16:0) in the cytosol. palmitoyl-cardiolipin synthase, encoded by 863767.5.peg.2513 or 863767.5.peg.8.
- 2 Phosphatidylglycerol (12-methyl-tetradecanoyl, anteiso-C15) <-> Glycerol + cardiolipin (12-methyl-tetradecanoyl, anteiso-C15) in the cytosol. anteisopentadecanoyl-cardiolipin synthase, encoded by 863767.5.peg.2513 or 863767.5.peg.8.
- 2 Phosphatidylglycerol (14-methyl-hexadecanoyl, anteiso-C17) <-> Glycerol + cardiolipin (14-methyl-hexadecanoyl, anteiso-C17) in the cytosol. anteisoheptadecanoyl-cardiolipin synthase, encoded by 863767.5.peg.2513 or 863767.5.peg.8.
- 2 Phosphatidylglycerol (12-methyltridecanoyl, iso-C14) <-> Glycerol + cardiolipin (12-methyl-tridecanoyl, iso-C14) in the cytosol. isotetradecanoyl-cardiolipin synthase, encoded by 863767.5.peg.2513 or 863767.5.peg.8.
- 2 Phosphatidylglycerol (13-methyltetradecanoyl, iso-C15) <-> Glycerol + cardiolipin (13-methyl-tetradecanoyl, iso-C15) in the cytosol. isopentadecanoyl-cardiolipin synthase, encoded by 863767.5.peg.2513 or 863767.5.peg.8.
- 2 Phosphatidylglycerol (14-methylpentadecanoyl, iso-C16) <-> Glycerol + cardiolipin (14-methyl-pentadecanoyl, iso-C16) in the cytosol. isohexadecanoyl-cardiolipin synthase, encoded by 863767.5.peg.2513 or 863767.5.peg.8.
- 2 Phosphatidylglycerol (15-methyl-hexadecanoyl, iso-C17) <-> Glycerol + cardiolipin (15-methyl-hexadecanoyl, iso-C17) in the cytosol. isoheptadecanoyl-cardiolipin synthase, encoded by 863767.5.peg.2513 or 863767.5.peg.8.
- NAD+ + Glycerol -> H+ + NADH + glycerone in the cytosol. Glycerol dehydrogenase (EC 1.1.1.6), encoded by 863767.5.peg.1801.
- ATP + Glycerol -> H+ + ADP + Glycerol 3-phosphate in the cytosol. glycerol kinase (EC 2.7.1.30), encoded by 863767.5.peg.1599.
- Dodecanoyl-ACP (n-C12:0ACP) + Glycerol 3-phosphate -> acyl carrier protein + 1-acyl-sn-glycerol 3-phosphate(2-) in the cytosol. glycerol-3-phosphate acyltransferase (C12:0) (EC 2.3.1.15), encoded by 863767.5.peg.1340 and (863767.5.peg.1875 or 863767.5.peg.1876).
- Dodecanoyl-ACP (n-C12:0ACP) + 1-acyl-sn-glycerol 3-phosphate(2-) -> acyl carrier protein + 1,2-didodecanoyl-sn-glycerol 3-phosphate in the cytosol. 1-tetradecanoyl-sn-glycerol 3-phosphate O-acyltransferase (n-C12:0) (EC 2.3.1.51), encoded by 863767.5.peg.1711.
- H+ + CTP + 1,2-didodecanoyl-sn-glycerol 3-phosphate -> Diphosphate + CDP-1,2-didodecanoylglycerol in the cytosol. CDP-diacylglycerol synthetase (n-C12:0) (EC 2.7.7.41), encoded by 863767.5.peg.1372.
- CDP-1,2-didodecanoylglycerol + Glycerol 3-phosphate -> H+ + CMP + Phosphatidylglycerophosphate (didodecanoyl, n-C12:0) in the cytosol. Phosphatidylglycerol synthase (n-C12:0) (EC 2.7.8.5), encoded by 863767.5.peg.1453.
- CDP-1,2-didodecanoylglycerol + L-serine -> H+ + CMP + phosphatidylserine (didodecanoyl, n-C12:0) in the cytosol. Phosphatidylserine syntase (n-C12:0) (EC 2.7.8.8), no gene assigned.
- H+ + phosphatidylserine (didodecanoyl, n-C12:0) -> CO2 + phosphatidylethanolamine (didodecanoyl, n-C12:0) in the cytosol. Phosphatidylserine decarboxylase (n-C12:0) (EC 4.1.1.65), no gene assigned.
- H2O + 1-acyl-sn-glycerol 3-phosphate(2-) -> H+ + laurate + Glycerol 3-phosphate in the cytosol. Lysophospholipase L1 (2-acylglycerophosphotidate, n-C12:0), encoded by 863767.5.peg.1313.
- Myristoyl-ACP (n-C14:0ACP) + Glycerol 3-phosphate -> acyl carrier protein + 1-tetradecanoyl-sn-glycerol 3-phosphate in the cytosol. glycerol-3-phosphate acyltransferase (C14:0) (EC 2.3.1.15), encoded by 863767.5.peg.1340 and (863767.5.peg.1875 or 863767.5.peg.1876).
- Myristoyl-ACP (n-C14:0ACP) + 1-tetradecanoyl-sn-glycerol 3-phosphate -> acyl carrier protein + 1,2-ditetradecanoyl-sn-glycerol 3-phosphate in the cytosol. 1-tetradecanoyl-sn-glycerol 3-phosphate O-acyltransferase (n-C14:0) (EC 2.3.1.51), encoded by 863767.5.peg.1711.
- H2O + 1-tetradecanoyl-sn-glycerol 3-phosphate -> H+ + tetradecanoate (n-C14:0) + Glycerol 3-phosphate in the cytosol. Lysophospholipase L1 (2-acylglycerophosphotidate, n-C14:0), encoded by 863767.5.peg.1313.
- cis-tetradec-7-enoyl-[acyl-carrier protein] (n-C14:1) + Glycerol 3-phosphate -> acyl carrier protein + 1-tetradec-7-enoyl-sn-glycerol 3-phosphate in the cytosol. glycerol-3-phosphate acyltransferase (C14:1) (EC 2.3.1.15), encoded by 863767.5.peg.1340 and (863767.5.peg.1875 or 863767.5.peg.1876).
- 1-tetradec-7-enoyl-sn-glycerol 3-phosphate + cis-tetradec-7-enoyl-[acyl-carrier protein] (n-C14:1) -> acyl carrier protein + 1,2-ditetradec-7-enoyl-sn-glycerol 3-phosphate in the cytosol. 1-tetradec-7-enoyl-sn-glycerol 3-phosphate O-acyltransferase (n-C14:1) (EC 2.3.1.51), encoded by 863767.5.peg.1711.
- H+ + CTP + 1,2-ditetradec-7-enoyl-sn-glycerol 3-phosphate -> Diphosphate + CDP-1,2-ditetradec-7-enoylglycerol in the cytosol. CDP-diacylglycerol synthetase (n-C14:1) (EC 2.7.7.41), encoded by 863767.5.peg.1372.
- CDP-1,2-ditetradec-7-enoylglycerol + Glycerol 3-phosphate -> H+ + CMP + Phosphatidylglycerophosphate (ditetradec-7-enoyl, n-C14:1) in the cytosol. Phosphatidylglycerol synthase (n-C14:1), encoded by 863767.5.peg.1453.
- H2O + 1-tetradec-7-enoyl-sn-glycerol 3-phosphate -> H+ + Glycerol 3-phosphate + tetradecenoate (n-C14:1) in the cytosol. Lysophospholipase L1 (2-acylglycerophosphotidate, n-C14:1), encoded by 863767.5.peg.1313.
- Palmitoyl-ACP (n-C16:0ACP) + Glycerol 3-phosphate -> acyl carrier protein + 1-hexadecanoyl-sn-glycerol 3-phosphate in the cytosol. glycerol-3-phosphate acyltransferase (C16:0) (EC 2.3.1.15), encoded by 863767.5.peg.1340 and (863767.5.peg.1875 or 863767.5.peg.1876).
- Palmitoyl-CoA (n-C16:0CoA) + 1-hexadecanoyl-sn-glycerol 3-phosphate -> CoA + 1,2-dihexadecanoyl-sn-glycerol 3-phosphate in the cytosol. palmitoyl-1-acylglycerol-3-phosphate O-acyltransferase, encoded by 863767.5.peg.1711.
- H+ + 1,2-dihexadecanoyl-sn-glycerol 3-phosphate + CTP -> Diphosphate + CDP-1,2-dihexadecanoylglycerol in the cytosol. CDP-diacylglycerol synthetase (n-C16:0) (EC 2.7.7.41), encoded by 863767.5.peg.1372.
- CDP-1,2-dihexadecanoylglycerol + Glycerol 3-phosphate -> H+ + CMP + Phosphatidylglycerophosphate (dihexadecanoyl, n-C16:0) in the cytosol. Phosphatidylglycerol synthase (n-C16:0) (EC 2.7.8.5), encoded by 863767.5.peg.1453.
- CDP-1,2-dihexadecanoylglycerol + L-serine -> H+ + CMP + phosphatidylserine (dihexadecanoyl, n-C16:0) in the cytosol. Phosphatidylserine syntase (n-C16:0) (EC 2.7.8.8), no gene assigned.
- H+ + phosphatidylserine (dihexadecanoyl, n-C16:0) -> CO2 + phosphatidylethanolamine (dihexadecanoyl, n-C16:0) in the cytosol. Phosphatidylserine decarboxylase (n-C16:0) (EC 4.1.1.65), no gene assigned.
- Palmitoyl-ACP (n-C16:0ACP) + 1-hexadecanoyl-sn-glycerol 3-phosphate -> acyl carrier protein + 1,2-dihexadecanoyl-sn-glycerol 3-phosphate in the cytosol. 1-hexadecanoyl-sn-glycerol 3-phosphate O-acyltransferase (n-C16:0) (EC 2.3.1.51), encoded by 863767.5.peg.1711.
- H2O + 1-hexadecanoyl-sn-glycerol 3-phosphate -> H+ + Hexadecanoate (n-C16:0) + Glycerol 3-phosphate in the cytosol. Lysophospholipase L1 (2-acylglycerophosphotidate, n-C16:0), encoded by 863767.5.peg.1313.
- cis-hexadec-9-enoyl-[acyl-carrier protein] (n-C16:1) + Glycerol 3-phosphate -> acyl carrier protein + 1-hexadec-9-enoyl-sn-glycerol 3-phosphate in the cytosol. glycerol-3-phosphate acyltransferase (C16:1) (EC 2.3.1.15), encoded by 863767.5.peg.1340 and (863767.5.peg.1875 or 863767.5.peg.1876).
- 1-hexadec-9-enoyl-sn-glycerol 3-phosphate + cis-hexadec-9-enoyl-[acyl-carrier protein] (n-C16:1) -> acyl carrier protein + 1,2-dihexadec-9-enoyl-sn-glycerol 3-phosphate in the cytosol. 1-hexadec-7-enoyl-sn-glycerol 3-phosphate O-acyltransferase (n-C16:1) (EC 2.3.1.51), encoded by 863767.5.peg.1711.
- H+ + CTP + 1,2-dihexadec-9-enoyl-sn-glycerol 3-phosphate -> Diphosphate + CDP-1,2-dihexadec-9-enoylglycerol in the cytosol. CDP-diacylglycerol synthetase (n-C16:1) (EC 2.7.7.41), encoded by 863767.5.peg.1372.
- CDP-1,2-dihexadec-9-enoylglycerol + Glycerol 3-phosphate -> H+ + CMP + Phosphatidylglycerophosphate (dihexadec-9-enoyl, n-C16:1) in the cytosol. Phosphatidylglycerol synthase (n-C16:1) (EC 2.7.8.5), encoded by 863767.5.peg.1453.
- H2O + 1-hexadec-9-enoyl-sn-glycerol 3-phosphate -> H+ + Hexadecenoate (n-C16:1) + Glycerol 3-phosphate in the cytosol. Lysophospholipase L1 (2-acylglycerophosphotidate, n-C16:1), encoded by 863767.5.peg.1313.
- Octadecanoyl-ACP (n-C18:0ACP) + Glycerol 3-phosphate -> acyl carrier protein + 1-octadecanoyl-sn-glycerol 3-phosphate in the cytosol. glycerol-3-phosphate acyltransferase (C18:0) (EC 2.3.1.15), encoded by 863767.5.peg.1340 and (863767.5.peg.1875 or 863767.5.peg.1876).
- 1-octadecanoyl-sn-glycerol 3-phosphate + Octadecanoyl-ACP (n-C18:0ACP) -> acyl carrier protein + 1,2-dioctadecanoyl-sn-glycerol 3-phosphate in the cytosol. 1-octadecanoyl-sn-glycerol 3-phosphate O-acyltransferase (n-C18:0) (EC 2.3.1.51), encoded by 863767.5.peg.1711.
- H2O + 1,2-dioctadecanoyl-sn-glycerol 3-phosphate -> 1,2-Diacyl-sn-glycerol (dioctadecanoyl, n-C18:0) + phosphate in the cytosol. Phosphatidate phosphatase (n-C18:0), no gene assigned.
- 1,2-Diacyl-sn-glycerol (dioctadecanoyl, n-C18:0) + ATP -> H+ + ADP + 1,2-dioctadecanoyl-sn-glycerol 3-phosphate in the cytosol. diacylglycerol kinase (n-C18:0), encoded by 863767.5.peg.1523.
- H2O + 1-octadecanoyl-sn-glycerol 3-phosphate -> H+ + octadecanoate (n-C18:0) + Glycerol 3-phosphate in the cytosol. Lysophospholipase L1 (2-acylglycerophosphotidate, n-C18:0), encoded by 863767.5.peg.1313.
- cis-octadec-11-enoyl-[acyl-carrier protein] (n-C18:1) + Glycerol 3-phosphate -> acyl carrier protein + 1-octadec-11-enoyl-sn-glycerol 3-phosphate in the cytosol. glycerol-3-phosphate acyltransferase (C18:1) (EC 2.3.1.15), encoded by 863767.5.peg.1340 and (863767.5.peg.1875 or 863767.5.peg.1876).
- 1-octadec-11-enoyl-sn-glycerol 3-phosphate + cis-octadec-11-enoyl-[acyl-carrier protein] (n-C18:1) -> acyl carrier protein + 1,2-dioctadec-11-enoyl-sn-glycerol 3-phosphate in the cytosol. 1-octadec-7-enoyl-sn-glycerol 3-phosphate O-acyltransferase (n-C18:1) (EC 2.3.1.51), encoded by 863767.5.peg.1711.
- H+ + CTP + 1,2-dioctadec-11-enoyl-sn-glycerol 3-phosphate -> Diphosphate + CDP-1,2-dioctadec-11-enoylglycerol in the cytosol. CDP-diacylglycerol synthetase (n-C18:1) (EC 2.7.7.41), encoded by 863767.5.peg.1372.
- CDP-1,2-dioctadec-11-enoylglycerol + Glycerol 3-phosphate -> H+ + CMP + Phosphatidylglycerophosphate (dioctadec-11-enoyl, n-C18:1) in the cytosol. Phosphatidylglycerol synthase (n-C18:1) (EC 2.7.8.5), encoded by 863767.5.peg.1453.
- H2O + 1-octadec-11-enoyl-sn-glycerol 3-phosphate -> H+ + octadecenoate (n-C18:1) + Glycerol 3-phosphate in the cytosol. Lysophospholipase L1 (2-acylglycerophosphotidate, n-C18:1), encoded by 863767.5.peg.1313.
- H+ + fa4coa,Anteiso-C15:0 CoA Anteisopentadecanoyl-CoA + Glycerol 3-phosphate -> CoA + 1-anteisopentadecanoyl-sn-glycerol 3-phosphate (12-methyl-tetradecanoyl, anteiso-C15) in the cytosol. anteisopentadecanoyl-glycerol-3-phosphate O-acyltransferase, encoded by 863767.5.peg.1340 and (863767.5.peg.1875 or 863767.5.peg.1876).
- 1-anteisopentadecanoyl-sn-glycerol 3-phosphate (12-methyl-tetradecanoyl, anteiso-C15) + fa4coa,Anteiso-C15:0 CoA Anteisopentadecanoyl-CoA -> H+ + CoA + 1,2-dianteisopentadecanoyl-sn-glycerol 3-phosphate (12-methyl-tetradecanoyl, anteiso-C15) in the cytosol. anteisopentadecanoyl-1-acylglycerol-3-phosphate O-acyltransferase, encoded by 863767.5.peg.1711.
- H+ + 1,2-dianteisopentadecanoyl-sn-glycerol 3-phosphate (12-methyl-tetradecanoyl, anteiso-C15) + CTP -> Diphosphate + CDP-1,2-dianteisopentadecanoylglycerol (12-methyl-tetradecanoyl, anteiso-C15) in the cytosol. anteisopentadecanoyl-phosphatidate cytidylyltransferase, encoded by 863767.5.peg.1372.
- CDP-1,2-dianteisopentadecanoylglycerol (12-methyl-tetradecanoyl, anteiso-C15) + Glycerol 3-phosphate -> H+ + CMP + Phosphatidylglycerophosphate (12-methyl-tetradecanoyl, anteiso-C15) in the cytosol. anteisopentadecanoyl-CDPdiacylglycerolsn-glycerol-3-phosphate 3-phosphatidyltransferase, encoded by 863767.5.peg.1453.
- fa12coa,Anteiso-C17:0 CoA Anteisoheptadecanoyl-CoA + Glycerol 3-phosphate -> CoA + 1-anteisoheptadecanoyl-sn-glycerol 3-phosphate (14-methyl-hexadecanoyl, anteiso-C17) in the cytosol. anteisoheptadecanoyl-glycerol-3-phosphate O-acyltransferase, encoded by 863767.5.peg.1340 and (863767.5.peg.1875 or 863767.5.peg.1876).
- 1-anteisoheptadecanoyl-sn-glycerol 3-phosphate (14-methyl-hexadecanoyl, anteiso-C17) + fa12coa,Anteiso-C17:0 CoA Anteisoheptadecanoyl-CoA -> CoA + 1,2-dianteisoheptadecanoyl-sn-glycerol 3-phosphate (14-methyl-hexadecanoyl, anteiso-C17) in the cytosol. anteisoheptadecanoyl-1-acylglycerol-3-phosphate O-acyltransferase, encoded by 863767.5.peg.1711.
- H+ + 1,2-dianteisoheptadecanoyl-sn-glycerol 3-phosphate (14-methyl-hexadecanoyl, anteiso-C17) + CTP -> Diphosphate + CDP-1,2-dianteisoheptadecanoylglycerol (14-methyl-hexadecanoyl, anteiso-C17) in the cytosol. anteisoheptadecanoyl-phosphatidate cytidylyltransferase, encoded by 863767.5.peg.1372.
- CDP-1,2-dianteisoheptadecanoylglycerol (14-methyl-hexadecanoyl, anteiso-C17) + Glycerol 3-phosphate -> H+ + CMP + Phosphatidylglycerophosphate (14-methyl-hexadecanoyl, anteiso-C17) in the cytosol. anteisoheptadecanoyl-CDPdiacylglycerolsn-glycerol-3-phosphate 3-phosphatidyltransferase, encoded by 863767.5.peg.1453.
- H2O + Phosphatidylglycerophosphate (14-methyl-hexadecanoyl, anteiso-C17) -> phosphate + Phosphatidylglycerol (14-methyl-hexadecanoyl, anteiso-C17) in the cytosol. anteisoheptadecanoyl-Phosphatidylglycerophosphate phosphohydrolase, no gene assigned.
- CDP-1,2-dianteisoheptadecanoylglycerol (14-methyl-hexadecanoyl, anteiso-C17) + L-serine -> H+ + CMP + Phosphatidylserine (14-methyl-hexadecanoyl, anteiso-C17) in the cytosol. anteisoheptadecanoyl-CDPdiacylglycerol-serine O-phosphatidyltransferase, no gene assigned.
- H+ + Phosphatidylserine (14-methyl-hexadecanoyl, anteiso-C17) -> CO2 + Phosphatidylethanolamine (14-methyl-hexadecanoyl, anteiso-C17) in the cytosol. anteisoheptadecanoyl-phosphatidylserine decarboxylase, no gene assigned.
- H2O + 1,2-dianteisoheptadecanoyl-sn-glycerol 3-phosphate (14-methyl-hexadecanoyl, anteiso-C17) -> phosphate + 1,2-Dianteisoheptadecanoyl-sn-glycerol in the cytosol. anteisoheptadecanoyl-phosphatidic acid phosphatase, no gene assigned.
- UDPglucose + 1,2-Dianteisoheptadecanoyl-sn-glycerol <-> H+ + UDP + Monoglucosyl-1,2 dianteisoheptadecanoylglycerol in the cytosol. anteisoheptadecanoyl-UDP-glucosyltransferase (monoglucosyl), no gene assigned.